Transport, periplasmatic in Escherichia coli str. K-12 substr. MG1655
Subsystem of iJO1366 (opencobra/m_model_collection), a genome-scale metabolic model of Escherichia coli str. K-12 substr. MG1655. It holds 7 reactions and 2 genes.
The model file names no subsystems; reactions are grouped by the subsystem or pathway that their identifiers have in BiGG, VMH, KEGG or MetaCyc, so a group may be only a fragment of its pathway.

reaction | equation | compartment | EC | gene rule | PMID
L-alanine reversible transport via proton symport (periplasm) | H+ [periplasm] + L-Alanine [periplasm] <-> L-Alanine [cytoplasm] + H+ [cytoplasm] | several | - | - | -
L-aspartate transport in via proton symport (periplasm) reversible | H+ [periplasm] + L-Aspartate [periplasm] <-> H+ [cytoplasm] + L-Aspartate [cytoplasm] | several | - | - | -
cytidine transport in via proton symport, reversible (periplasm) | H+ [periplasm] + Cytidine [periplasm] <-> H+ [cytoplasm] + Cytidine [cytoplasm] | several | - | xapB [b2406] | -
glycine reversible transport via proton symport (periplasm) | H+ [periplasm] + Glycine [periplasm] <-> H+ [cytoplasm] + Glycine [cytoplasm] | several | - | - | -
thymidine transport in via proton symport, reversible (periplasm) | H+ [periplasm] + Thymidine [periplasm] <-> Thymidine [cytoplasm] + H+ [cytoplasm] | several | - | xapB [b2406] | -
uracil transport in via proton symport, reversible (periplasm) | Uracil [periplasm] + H+ [periplasm] <-> Uracil [cytoplasm] + H+ [cytoplasm] | several | - | rutG [b1006] | -
uridine transport in via proton symport, reversible (periplasm) | Uridine [periplasm] + H+ [periplasm] <-> H+ [cytoplasm] + Uridine [cytoplasm] | several | - | xapB [b2406] | -